One subsystem of 553190.4 (emmamglass/Bacterial_Pathogens_GENRE_Database), a genome-scale metabolic model of Gardnerella vaginalis 409-05: 5 reactions and 8 genes.
The model file names no subsystems; reactions are grouped by the subsystem or pathway that their identifiers have in BiGG, VMH, KEGG or MetaCyc, so a group may be only a fragment of its pathway.
Gene identifiers with a prefix, such as gva:HMPREF0424_0678, appear to be sequence matches in KEGG and can belong to other species.

- Glycerol-3-phosphate + H2O → Glycerol + Phosphate in the cytosol. Sn-Glycerol-3-Phosphate Phosphohydrolase (EC 3.1.3.21), encoded by gva:HMPREF0424_0678 or gom:D7316_01316.
- Phosphatidylglycerol + Diglucosyl-diacylglycerol ⇌ Glycerophosphoglycoglycerolipid + 1,2-Diacyl-sn-glycerol in the cytosol. Phosphatidylglycerol:Membrane-Derived-Oligosaccharide-D-Glucose Glycerophosphotransferase (EC 2.7.8.20), encoded by clj:CLJU_c08770.
- ATP + 1,2-Diacyl-sn-glycerol ⇌ ADP + H+ + 1,2-diacyl-sn-glycerol 3-phosphate in the cytosol. ATP:1,2-diacylglycerol 3-phosphotransferase (EC 2.7.1.107), encoded by apr:Apre_0330 or bado:BBMN23_0398.
- CoA + 2 H+ + 1,2-diacyl-sn-glycerol 3-phosphate ⇌ 1-Acyl-sn-glycerol 3-phosphate + Acyl-CoA in the cytosol. Acyl-Coa:1-Acyl-Sn-Glycerol-3-Phosphate 2-O-Acyltransferase (EC 2.3.1.51), encoded by aey:CDG81_06980 or gva:HMPREF0424_0688.
- UDP-glucose + 1,2-Diacyl-sn-glycerol ⇌ Glcbeta1->3acyl2Gro + UDP in the cytosol. UDPglucose:1,2-diacylglycerol 3-D-glucosyltransferase (EC 2.4.1.157, 2.4.1.336), encoded by gva:HMPREF0424_1138.

Genes: gva:HMPREF0424_0678, gom:D7316_01316, clj:CLJU_c08770, apr:Apre_0330, bado:BBMN23_0398, gva:HMPREF0424_1138, aey:CDG81_06980, gva:HMPREF0424_0688

Subsystem: Glycerolipid metabolism